One subsystem of P3_H5 (Mvgnu/glyclact), a genome-scale metabolic model of an organism or community that the file does not name: 5 reactions and 2 genes.
The model file names no subsystems; reactions are grouped by the subsystem or pathway that their identifiers have in BiGG, VMH, KEGG or MetaCyc, so a group may be only a fragment of its pathway.

1. Acyl-CoA dehydrogenase (hexanoyl-CoA), EC 1.3.1.44
   H+ + Trans-Hex-2-enoyl-CoA + NADH <=> Hexanoyl-CoA (n-C6:0CoA) + NAD+  (cytosol)
   Genes: GLKHGKOO_02052
   MetaNetX MNXR95308

2. Acyl-CoA dehydrogenase (octanoyl-CoA), EC 1.3.99.3
   NAD+ + Octanoyl-CoA (n-C8:0CoA) <=> H+ + NADH + Trans-Oct-2-enoyl-CoA  (cytosol)
   Genes: GLKHGKOO_02052
   MetaNetX MNXR95310

3. Acyl-CoA dehydrogenase (tetradecanoyl-CoA), EC 1.3.99.3
   NAD+ + Tetradecanoyl-CoA (n-C14:0CoA) <=> H+ + NADH + Trans-Tetradec-2-enoyl-CoA  (cytosol)
   Genes: GLKHGKOO_02052
   MetaNetX MNXR95315

4. 3 hydroxyacyl CoA dehydratase  3 hydroxybutanoyl CoA
   (S)-3-Hydroxybutanoyl-CoA <=> (R)-3-Hydroxybutyryl-CoA  (cytosol)

5. HBCH
   (S)-3-Hydroxybutanoyl-CoA + 4 H+ => Crotonyl-CoA + H2O  (cytosol)
   Genes: GLKHGKOO_01994

Genes: GLKHGKOO_02052, GLKHGKOO_01994

Subsystem: Fatty Acid Degradation